AGORA2 Salmonella enterica subsp enterica serovar Enteritidis str 648899 3 17: Histidine metabolism
Organism: Salmonella enterica subsp enterica serovar Enteritidis str 648899 3 17
19 reactions and 28 genes.

1. ATP phosphoribosyltransferase (ATPPRT), EC 2.4.2.17
   ATP + 5-Phospho-alpha-D-ribose 1-diphosphate → Diphosphate + 1-(5-Phosphoribosyl)-ATP  (cytosol)
   Genes: 984221.3.184_1.peg

2. phosphoribosyl-ATP pyrophosphatase (PRATPP), EC 3.6.1.31
   Water + 1-(5-Phosphoribosyl)-ATP → proton + Diphosphate + 1-(5-Phosphoribosyl)-AMP  (cytosol)
   Genes: 984221.3.177_5_4.peg

3. phosphoribosyl-AMP cyclohydrolase (PRAMPC), EC 3.5.4.19
   Water + 1-(5-Phosphoribosyl)-AMP → 1-(5-Phosphoribosyl)-5-[(5-phosphoribosylamino)methylideneamino]imidazole-4-carboxamide  (cytosol)
   Genes: 984221.3.177_5_4.peg

4. 1-(5-phosphoribosyl)-5-[(5-phosphoribosylamino)methylideneamino)imidazole-4-carboxamide isomerase (PRMICI), EC 5.3.1.16
   1-(5-Phosphoribosyl)-5-[(5-phosphoribosylamino)methylideneamino]imidazole-4-carboxamide ⇌ 5-[(5-phospho-1-deoxyribulos-1-ylamino)methylideneamino]-1-(5-phosphoribosyl)imidazole-4-carboxamide  (cytosol)
   Genes: 984221.3.179_6.peg

5. Imidazole-glycerol-3-phosphate synthase (IG3PS), EC 2.4.2.-
   L-glutamine + 5-[(5-phospho-1-deoxyribulos-1-ylamino)methylideneamino]-1-(5-phosphoribosyl)imidazole-4-carboxamide → 5-Amino-1-(5-Phospho-D-ribosyl)imidazole-4-carboxamide + D-erythro-1-(Imidazol-4-yl)glycerol 3-phosphate + L-glutamate + proton  (cytosol)
   Genes: 984221.3.180_7.peg

6. imidazoleglycerol-phosphate dehydratase (IGPDH), EC 4.2.1.19
   D-erythro-1-(Imidazol-4-yl)glycerol 3-phosphate → Water + 3-(Imidazol-4-yl)-2-oxopropyl phosphate  (cytosol)
   Genes: 984221.3.181_11_8.peg

7. Histidinol-phosphate aminotransferase (EC 2.6.1.9) (HSTPTr)
   2-Oxoglutarate + L-Histidinol phosphate ⇌ L-glutamate + 3-(Imidazol-4-yl)-2-oxopropyl phosphate  (cytosol)
   Genes: 984221.3.182_9.peg

8. histidinol-phosphatase (HISTP), EC 3.1.3.15
   Water + L-Histidinol phosphate → L-Histidinol + hydrogenphosphate  (cytosol)
   Genes: 984221.3.181_11_8.peg

9. histidinol dehydrogenase (HISTD), EC 1.1.1.23
   Water + L-Histidinol + 2 Nicotinamide adenine dinucleotide → 3 proton + L-histidine + 2 Nicotinamide adenine dinucleotide - reduced  (cytosol)
   Genes: 984221.3.183_15.peg

10. Histidase (HISD), EC 4.3.1.3
   L-histidine → Ammonium + Urocanate  (cytosol)
   Genes: SEEE9317_RS44245 or WP_001095241.1

11. Urocanase (URCN), EC 4.2.1.49
   Water + Urocanate → 4-Imidazolone-5-propanoate  (cytosol)
   Genes: SEEE9317_RS44250 or WP_001115195.1

12. Imidazolonepropionase (IZPN), EC 3.5.2.7
   4-Imidazolone-5-propanoate + Water → N-Formimidoyl-L-glutamate + proton  (cytosol)
   Genes: SEEE9317_RS44265 or WP_001249485.1

13. formimidoylglutamase (FGLU), EC 3.5.3.8
   N-Formimidoyl-L-glutamate + Water + proton → Formamide + L-glutamate  (cytosol)
   Genes: SEEE9317_RS44260 or SEEE9317_RS35865

14. Histidine Decarboxylase (HISDC), EC 4.1.1.22, 4.1.1.28
   proton + L-histidine → Carbon dioxide + Histamine  (cytosol)
   Genes: WP_001005548.1 or SEEE9317_RS31205

15. L-histidinol:NAD+ oxidoreductase (HISTDOX)
   L-Histidinol + Nicotinamide adenine dinucleotide ⇌ proton + L-Histidinal + Nicotinamide adenine dinucleotide - reduced  (cytosol)
   Genes: (WP_000009620.1 or SEEE9317_RS25765) or (SEEE9317_RS25765 or WP_000009620.1)

16. L-histidinal:NAD+ oxidoreductase (HISTLOX)
   Water + L-Histidinal + Nicotinamide adenine dinucleotide → 2 proton + L-histidine + Nicotinamide adenine dinucleotide - reduced  (cytosol)
   Genes: (WP_000009620.1 or SEEE9317_RS25765) or (WP_000009620.1 or SEEE9317_RS25765)

17. Imidazole Acetaldeyde Dehydrogenase (IMACTD), EC 1.2.1.3
   Water + imidazole-4-acetaldehyde + Nicotinamide adenine dinucleotide → 2 proton + imidazol-4-ylacetate + Nicotinamide adenine dinucleotide - reduced  (cytosol)
   Genes: WP_000153505.1 or WP_001097684.1 or WP_000183988.1 or WP_001286397.1 or SEEE9317_RS36930

18. iad[c] amidohydrolase (INHINDH), EC 3.5.1.4
   Water + Indole-3-acetamide → indole-3-acetate + Ammonium  (cytosol)
   Genes: SEEE9317_RS34635 or SEEE9317_RS32435

19. N-Formyl-L-aspartate amidohydrolase (NFASPAH)
   Water + N-Formyl-L-aspartate ⇌ L-aspartate + Formate  (cytosol)
   Genes: SEEE9317_RS42705 or WP_000106464.1

Genes: 984221.3.184_1.peg, SEEE9317_RS44260, SEEE9317_RS35865, SEEE9317_RS44245, WP_001095241.1, WP_001005548.1, SEEE9317_RS31205, 984221.3.183_15.peg, WP_000009620.1, SEEE9317_RS25765, 984221.3.181_11_8.peg, 984221.3.182_9.peg, 984221.3.180_7.peg, WP_000153505.1, WP_001097684.1, WP_000183988.1, WP_001286397.1, SEEE9317_RS36930, SEEE9317_RS34635, SEEE9317_RS32435, SEEE9317_RS44265, WP_001249485.1, SEEE9317_RS42705, WP_000106464.1, 984221.3.177_5_4.peg, 984221.3.179_6.peg, SEEE9317_RS44250, WP_001115195.1